filtered-Reactions.tbl (DriesClose/Validation-PaRMMoSaHN): L-isoleucine biosynthesis V
Organism: an organism or community that the file does not name
4 reactions and 10 genes.

1. L-Leucine:2-oxoglutarate aminotransferase, EC 2.6.1.42
   2-Oxoglutarate + L-Leucine <-> L-Glutamate + 4MOP  (cytosol)
   Genes: OCPOBL_25670

2. L-Valine:2-oxoglutarate aminotransferase, EC 2.6.1.42
   2-Oxoglutarate + L-Valine <-> L-Glutamate + 3-Methyl-2-oxobutanoate  (cytosol)
   Genes: OCPOBL_25670

3. L-Isoleucine:2-oxoglutarate aminotransferase, EC 2.6.1.42
   2-Oxoglutarate + L-Isoleucine <-> L-Glutamate + 3MOP  (cytosol)
   Genes: OCPOBL_25670

4. 2-oxobutanoate:ferredoxin 2-oxidoreductase (CoA-propionylating), EC 1.2.7.1, 1.2.7.2
   CoA + 2-Oxobutyrate + 2 Oxidizedferredoxin -> CO2 + H+ + Propionyl-CoA + 2 Reducedferredoxin  (cytosol)
   Genes: (OCPOBL_00450 or OCPOBL_19105 or OCPOBL_28265) and (OCPOBL_00455 or OCPOBL_19100 or OCPOBL_28270) and (OCPOBL_03960 or OCPOBL_26950) and OCPOBL_25175

Genes: OCPOBL_25670, OCPOBL_00450, OCPOBL_19105, OCPOBL_28265, OCPOBL_00455, OCPOBL_19100, OCPOBL_28270, OCPOBL_03960, OCPOBL_26950, OCPOBL_25175